Organism: Bos taurus
Category: Metabolite Pathway / Metabolic
Propagated by homology from SMP0024212

Summary:
A triglyceride (TG, triacylglycerol, TAG, or triacylglyceride) is an ester derived from glycerol and three fatty acids. Triglycerides are the main constituents of body fat in humans and other animals, as well as vegetable fat. They are also present in the blood to enable the bidirectional transference of adipose fat and blood glucose from the liver, and are a major component of human skin oils. (Wikipedia) De novo biosynthesis of triglycerides is also known as the phosphatidic acid pathway, and it is mainly associated with the liver and adipose tissue. All membrane-localized enzymes are coloured dark green in the image. First, dihydroxyacetone phosphate (or glycerone phosphate) from glycolysis is used by the cytosolic enzyme glycerol-3-phosphate dehydrogenase [NAD(+)] to synthesize sn-glycerol 3-phosphate. Second, the mitochondrial outer membrane enzyme glycerol-3-phosphate acyltransferase esterifies an acyl-group to the sn-1 position of sn-glycerol 3-phosphate to form 1-acyl-sn-glycerol 3-phosphate (lysophosphatidic acid or LPA). The next three steps are localized to the endoplasmic reticulum membrane. The enzyme 1-acyl-sn-glycerol-3-phosphate acyltransferase converts LPA into phosphatidic acid (1,2-diacyl-sn-glycerol 3-phosphate) by esterifying an acyl-group to the sn-2 position of the glycerol backbone. Next, magnesium-dependent phosphatidate phosphatase catalyzes the conversion of phosphatidic acid into diacylglycerol. Last, the enzyme diacylglycerol O-acyltransferase synthesizes triacylglycerol from diacylglycerol and a fatty acyl-CoA.

References:
PMID 16305752, PMID 16276094, PMID 11860120, PMID 19393038, PMID 11827942, PMID 12077321

Pathway: De Novo Triacylglycerol Biosynthesis TG(18:2(9Z,12Z)/14:1(9Z)/22:5(7Z,10Z,13Z,16Z,19Z)) (SMP0156701)